AGORA 1.03 Hafnia alvei BIDMC 31: Naphthalene degradation
Organism: Hafnia alvei BIDMC 31
4 reactions and 3 genes.

1. salicylate,NADH:oxygen oxidoreductase
   4-Hydroxymethylsalicylate + 2 H+ + NADH + O2 <=> 4-Hydroxymethylcatechol + CO2 + H2O + NAD+  (cytosol)
   Genes: g.209992.CDS.1426

2. salicylate,NADH:oxygen oxidoreductase
   2 H+ + m-Cresotic acid + NADH + O2 => 4-Methylcatechol + CO2 + H2O + NAD+  (cytosol)
   Genes: g.209992.CDS.1426

3. Acetyl-CoA:acetoacetyl-CoA transferase, alpha subunit (EC 2.8.3.8)
   Naphthyl-2-methyl-succinic acid + Succinyl-CoA <=> Naphthyl-2-methyl-succinyl-CoA + Succinate  (cytosol)
   Genes: unknown gene and (g.209992.CDS.4129 or g.209992.CDS.1022)

4. salicylate,NADH:oxygen oxidoreductase
   3-Methylsalicylate + 2 H+ + NADH + O2 => 3-Methylcatechol + CO2 + H2O + NAD+  (cytosol)
   Genes: g.209992.CDS.1426